# Cardiolipin Biosynthesis CL(8:0/14:0/i-14:0/i-14:0) (SMP0309116)

Organism: Mus musculus
Category: Metabolite Pathway / Metabolic

## Description
Cardiolipin (CL) is an important component of the inner mitochondrial membrane where it constitutes about 20% of the total lipid composition. It is essential for the optimal function of numerous enzymes that are involved in mitochondrial energy metabolism (Wikipedia). Cardiolipin biosynthesis occurs mainly in the mitochondria, but there also exists an alternative synthesis route for CDP-diacylglycerol that takes place in the endoplasmic reticulum. This second route may supplement this pathway. All membrane-localized enzymes are coloured dark green in the image. First, dihydroxyacetone phosphate (or glycerone phosphate) from glycolysis is used by the cytosolic enzyme glycerol-3-phosphate dehydrogenase [NAD(+)] to synthesize sn-glycerol 3-phosphate. Second, the mitochondrial outer membrane enzyme glycerol-3-phosphate acyltransferase esterifies an acyl-group to the sn-1 position of sn-glycerol 3-phosphate to form 1-acyl-sn-glycerol 3-phosphate (lysophosphatidic acid or LPA). Third, the enzyme 1-acyl-sn-glycerol-3-phosphate acyltransferase converts LPA into phosphatidic acid (PA or 1,2-diacyl-sn-glycerol 3-phosphate) by esterifying an acyl-group to the sn-2 position of the glycerol backbone. PA is then transferred to the inner mitochondrial membrane to continue cardiolipin synthesis. Fourth, magnesium-dependent phosphatidate cytidylyltransferase catalyzes the conversion of PA into CDP-diacylglycerol. Fifth, CDP-diacylglycerol--glycerol-3-phosphate 3-phosphatidyltransferase synthesizes phosphatidylglycerophosphate (PGP). Sixth, phosphatidylglycerophosphatase and protein-tyrosine phosphatase dephosphorylates PGP to form phosphatidylglycerol (PG). Last, cardiolipin synthase catalyzes the synthesis of cardiolipin by transferring a phosphatidyl group from a second CDP-diacylglycerol to PG. It requires a divalent metal cation cofactor.

## References
PMID 3027100, PMID 3755721, PMID 3015943, PMID 1721057, PMID 16682971, PMID 16141072